. (ModelSEED/MicrobiomeNotebooks): Nitrogen metabolism
Organism: Parabacteroides merdae ATCC 43184
3 reactions and 2 genes.
The model file names no subsystems; reactions are grouped by the subsystem or pathway that their identifiers have in BiGG, VMH, KEGG or MetaCyc, so a group may be only a fragment of its pathway.

reaction | equation | compartment | EC | gene rule | PMID
carbonate hydro-lyase (carbon-dioxide-forming) | H+ + H2CO3 <=> H2O + CO2 | cytosol | 4.2.1.1 | JJMMAK_03935 | -
ammonia:NAD+ oxidoreductase | H2O + NAD + NH3 <=> NADH + 2 H+ + Hydroxylamine | cytosol | 1.7.1.10, 1.7.99.1 | JJMMAK_00225 | -
carbamate hydro-lyase | 2 H+ + Carbamate => CO2 + NH3 | cytosol | 3.5.1.110, 4.2.1.104 | - | -

Genes: JJMMAK_03935, JJMMAK_00225